1-Acyl-sn-glycero-3-phosphoglycerol (N-C18:0) metabolism (SMP0678044)

Organism: Haemophilus influenzae (strain ATCC 51907 / DSM 11121 / KW20 / Rd)
Category: Metabolite Pathway / Metabolic
Propagated by homology from SMP0653507

Summary
The metabolism of 1-Acyl-sn-glycero-3-phosphoethanolamine compounds represents a tightly coordinated sequence of biosynthetic and degradative processes that connect lipid metabolism with central carbon pathways such as glycolysis. The pathway typically begins with the formation of glycerol 3-phosphate, generated through the NADPH-dependent reduction of dihydroxyacetone phosphate (DHAP) by glycerol-3-phosphate dehydrogenase, linking the lipid pathway to glycolytic intermediates. This glycerol 3-phosphate then serves as a foundational scaffold for phospholipid biosynthesis. In the first acylation step, glycerol-3-phosphate acyltransferase transfers an acyl group from a corresponding acyl-CoA (such as lauroyl-, myristoyl-, or palmitoyl-CoA) to the sn-1 position, producing a lysophosphatidic acid (LysoPA) species. A second acyl chain, typically unsaturated, is added at the sn-2 position by 1-acylglycerol-3-phosphate O-acyltransferase, forming a fully acylated phosphatidic acid (PA). This PA is then activated by CDP-diglyceride synthetase using cytidine triphosphate (CTP) to yield CDP-diacylglycerol (CDP-DG), a key intermediate in the biosynthesis of phospholipids. Through the action of phosphatidylserine synthase, L-serine is incorporated to form phosphatidylserine (PS), which is subsequently decarboxylated by phosphatidylserine decarboxylase to produce phosphatidylethanolamine (PE). This PE can then undergo N-acylation of its ethanolamine headgroup, catalyzed by phospholipase A1, which transfers an additional acyl group (often saturated) from an acyl-CoA to form 1-Acyl-sn-glycero-3-phosphoethanolamine (N-acyl-PE). At this point, the N-acyl-PE molecule may function as a membrane-associated signaling or structural lipid. However, it can also be routed back into central metabolism. Glycerophosphoryl diester phosphodiesterase hydrolyzes the compound to yield 1-acyl-sn-glycerol 3-phosphate, ethanolamine, and a proton. The liberated ethanolamine is further catabolized by ethanolamine ammonia-lyase, which converts it into acetaldehyde and ammonia. Acetaldehyde is then oxidized by acetaldehyde dehydrogenase in the presence of NAD⁺ and Coenzyme A to form acetyl-CoA, a core metabolic intermediate that feeds directly into the TCA cycle or glycolysis via the acetyl-CoA.